Pentose phosphate pathway in Clostridium sp. CAG:127
Subsystem of 1262774.0 (lanl/friendlyNets), a genome-scale metabolic model of Clostridium sp. CAG:127. It holds 7 reactions and 5 genes.
The model file names no subsystems; reactions are grouped by the subsystem or pathway that their identifiers have in BiGG, VMH, KEGG or MetaCyc, so a group may be only a fragment of its pathway.

- deoxyribose-1-phosphate <=> deoxyribose-5-phosphate in the cytosol. 2-Deoxy-D-ribose 1-phosphate 1,5-phosphomutase (EC 5.4.2.7), encoded by CCZ07758.1.
- Ribose 1-phosphate <=> ribose-5-phosphate in the cytosol. D-Ribose 1,5-phosphomutase (EC 5.4.2.2, 5.4.2.7), encoded by CCZ07758.1.
- ribose-5-phosphate <=> D-Ribulose5-phosphate in the cytosol. D-ribose-5-phosphate aldose-ketose-isomerase (EC 5.3.1.6), encoded by CCZ06897.1.
- D-Ribulose5-phosphate <=> D-Xylulose5-phosphate in the cytosol. D-Ribulose-5-phosphate 3-epimerase (EC 5.1.3.1), encoded by CCZ08385.1.
- Sedoheptulose7-phosphate + Glyceraldehyde3-phosphate <=> ribose-5-phosphate + D-Xylulose5-phosphate in the cytosol. Sedoheptulose-7-phosphate:D-glyceraldehyde-3-phosphate glycolaldehyde transferase (EC 2.2.1.1), encoded by CCZ07372.1.
- ATP + ribose-5-phosphate <=> AMP + H+ + PRPP in the cytosol. ATP:D-ribose-5-phosphate diphosphotransferase (EC 2.7.6.1), encoded by CCZ07399.1.
- D-fructose-6-phosphate + D-Erythrose4-phosphate => Glyceraldehyde3-phosphate + Sedoheptulose7-phosphate in the cytosol. sedoheptulose-7-phosphate:D-glyceraldehyde-3-phosphate glyceronetransferase (EC 2.2.1.2), no gene assigned.

Genes: CCZ06897.1, CCZ08385.1, CCZ07758.1, CCZ07399.1, CCZ07372.1